Oxidative Phosphorylation in Saccharomyces cerevisiae S288C
Subsystem of iMM904_NADcorrected_1127_FTHFLm_YPEtoh (tlawrence3/Tasmanian-Devil), a genome-scale metabolic model of Saccharomyces cerevisiae S288C. It holds 16 reactions and 60 genes.

1. ATP synthase mitochondrial, EC 3.6.3.14
   ADP [mitochondrion] + 3 H [cytoplasm] + Phosphate [mitochondrion] -> ATP [mitochondrion] + H2O [mitochondrion] + 2 H [mitochondrion]
   Genes: (ATP8 [Q0080] and ATP6 [Q0085] and OLI1 [Q0130] and ATP1 [YBL099W] and ATP3 [YBR039W] and ATP16 [YDL004W] and INH1 [YDL181W] and ATP5 [YDR298C] and ATP17 [YDR377W] and ATP2 [YJR121W] and ATP7 [YKL016C] and ATP14 [YLR295C] and ATP18 [YML081C-A] and ATP4 [YPL078C] and ATP15 [YPL271W]) or (ATP8 [Q0080] and ATP6 [Q0085] and OLI1 [Q0130] and ATP1 [YBL099W] and ATP3 [YBR039W] and ATP16 [YDL004W] and INH1 [YDL181W] and ATP5 [YDR298C] and TIM11 [YDR322C-A] and ATP17 [YDR377W] and ATP2 [YJR121W] and ATP7 [YKL016C] and ATP14 [YLR295C] and ATP18 [YML081C-A] and ATP19 [YOL077W-A] and ATP4 [YPL078C] and ATP15 [YPL271W] and ATP20 [YPR020W])

2. formate dehydrogenase cytosolicmitochondrial, EC 1.2.2.1
   Formate [cytoplasm] + H [cytoplasm] + Ubiquinone_6 [mitochondrion] -> CO2 [cytoplasm] + Ubiquinol_6 [mitochondrion]

3. fumarase, EC 4.2.1.2
   Fumarate + H2O <-> L_Malate  (cytoplasm)
   Genes: FUM1 [YPL262W]

4. malate dehydrogenase, EC 1.1.1.299, 1.1.1.37
   L_Malate + NAD+ <-> H + Nicotinamide adenine dinucleotide reduced + Oxaloacetate  (cytoplasm)
   Genes: MDH2 [YOL126C]

5. malate dehydrogenase peroxisomal, EC 1.1.1.299, 1.1.1.37
   L_Malate + NAD+ <-> H + Nicotinamide adenine dinucleotide reduced + Oxaloacetate  (peroxisome)
   Genes: MDH3 [YDL078C]

6. NADH dehydrogenase cytosolicmitochondrial, EC 1.6.99.3
   H [cytoplasm] + Nicotinamide adenine dinucleotide reduced [cytoplasm] + Ubiquinone_6 [mitochondrion] -> NAD+ [cytoplasm] + Ubiquinol_6 [mitochondrion]
   Genes: NDE1 [YMR145C] or NDE2 [YDL085W]

7. NADH dehydrogenase mitochondrial, EC 1.6.99.3
   H + Nicotinamide adenine dinucleotide reduced + Ubiquinone_6 -> NAD+ + Ubiquinol_6  (mitochondrion)
   Genes: NDI1 [YML120C] or ACP1 [YKL192C]

8. inorganic diphosphatase, EC 3.6.1.1
   H2O + Diphosphate -> H + 2 Phosphate  (cytoplasm)
   Genes: IPP1 [YBR011C]

9. inorganic diphosphatase, EC 3.6.1.1
   H2O + Diphosphate -> H + 2 Phosphate  (mitochondrion)
   Genes: PPA2 [YMR267W]

10. succinate dehydrogenase ubiquinone 6 mitochondrial, EC 1.3.5.1
   FADH2 + Ubiquinone_6 <-> FAD + Ubiquinol_6  (mitochondrion)
   Genes: (SDH4 [YDR178W] and SDH3 [YKL141W] and SDH1 [YKL148C] and SDH2 [YLL041C]) or (SDH3 [YKL141W] and SDH1 [YKL148C] and SDH2 [YLL041C] and SHH4 [YLR164W]) or (SDH4 [YDR178W] and SDH1 [YKL148C] and SDH2 [YLL041C] and SHH3 [YMR118C]) or (SDH4 [YDR178W] and SDH9 [YJL045W] and SDH3 [YKL141W] and SDH2 [YLL041C])

11. cytochrome c oxidase mitochondrial
   4 Ferrocytochrome_c [mitochondrion] + 6 H [mitochondrion] + O2 [mitochondrion] -> 4 Ferricytochrome_c [mitochondrion] + 2 H2O [mitochondrion] + 6 H [cytoplasm]
   Genes: ((COX1 [Q0045] and COX2 [Q0250] and COX3 [Q0275] and COX9 [YDL067C] and COX4 [YGL187C] and COX13 [YGL191W] and COX6 [YHR051W] and COX12 [YLR038C] and COX8 [YLR395C] and COX7 [YMR256C] and COX5A [YNL052W]) and CYC7 [YEL039C]) or ((COX1 [Q0045] and COX2 [Q0250] and COX3 [Q0275] and COX9 [YDL067C] and COX4 [YGL187C] and COX13 [YGL191W] and COX6 [YHR051W] and COX12 [YLR038C] and COX8 [YLR395C] and COX7 [YMR256C] and COX5A [YNL052W]) and CYC1 [YJR048W]) or ((COX1 [Q0045] and COX2 [Q0250] and COX3 [Q0275] and COX9 [YDL067C] and COX4 [YGL187C] and COX13 [YGL191W] and COX6 [YHR051W] and COX5B [YIL111W] and COX12 [YLR038C] and COX8 [YLR395C] and COX7 [YMR256C]) and CYC1 [YJR048W]) or ((COX1 [Q0045] and COX2 [Q0250] and COX3 [Q0275] and COX9 [YDL067C] and COX4 [YGL187C] and COX13 [YGL191W] and COX6 [YHR051W] and COX5B [YIL111W] and COX12 [YLR038C] and COX8 [YLR395C] and COX7 [YMR256C]) and CYC7 [YEL039C])

12. ubiquinol 6 cytochrome c reductase
   2 Ferricytochrome_c [mitochondrion] + 1.5 H [mitochondrion] + Ubiquinol_6 [mitochondrion] -> 2 Ferrocytochrome_c [mitochondrion] + 1.5 H [cytoplasm] + Ubiquinone_6 [mitochondrion]
   Genes: ((COB [Q0105] and COR1 [YBL045C] and QCR7 [YDR529C] and RIP1 [YEL024W] and QCR6 [YFR033C] and QCR9 [YGR183C] and QCR10 [YHR001W-A] and QCR8 [YJL166W] and CYT1 [YOR065W] and QCR2 [YPR191W]) and CYC7 [YEL039C]) or ((COB [Q0105] and COR1 [YBL045C] and QCR7 [YDR529C] and RIP1 [YEL024W] and QCR6 [YFR033C] and QCR9 [YGR183C] and QCR10 [YHR001W-A] and QCR8 [YJL166W] and CYT1 [YOR065W] and QCR2 [YPR191W]) and CYC1 [YJR048W])

13. fumarate reductase, EC 1.3.5.1
   FADH2 + Fumarate -> FAD + Succinate  (mitochondrion)
   Genes: OSM1 [YJR051W]

14. succinate dehydrogenase, EC 1.3.5.1
   FAD + Succinate <-> FADH2 + Fumarate  (mitochondrion)
   Genes: (SDH3 [YKL141W] and SDH1 [YKL148C] and SDH2 [YLL041C] and SHH4 [YLR164W]) or (SDH4 [YDR178W] and SDH1 [YKL148C] and SDH2 [YLL041C] and SHH3 [YMR118C]) or (SDH4 [YDR178W] and SDH9 [YJL045W] and SDH3 [YKL141W] and SDH2 [YLL041C]) or (SDH4 [YDR178W] and SDH3 [YKL141W] and SDH1 [YKL148C] and SDH2 [YLL041C])

15. fumarase mitochondrial, EC 4.2.1.2
   Fumarate + H2O <-> L_Malate  (mitochondrion)
   Genes: FUM1 [YPL262W]

16. malate dehydrogenase mitochondrial, EC 1.1.1.299, 1.1.1.37
   L_Malate + NAD+ <-> H + Nicotinamide adenine dinucleotide reduced + Oxaloacetate  (mitochondrion)
   Genes: MDH1 [YKL085W]

Genes: ATP8, ATP6, OLI1, ATP1, ATP3, ATP16, INH1, ATP5, ATP17, ATP2, ATP7, ATP14, ATP18, ATP4, ATP15, TIM11, ATP19, ATP20, COX1, COX2, COX3, COX9, COX4, COX13, COX6, COX12, COX8, COX7, COX5A, CYC7, CYC1, COX5B, COB, COR1, QCR7, RIP1, QCR6, QCR9, QCR10, QCR8, CYT1, QCR2, OSM1, FUM1, MDH2, MDH1, MDH3, NDE1, NDE2, NDI1, ACP1, IPP1, PPA2, SDH3, SDH1, SDH2, SHH4, SDH4, SHH3, SDH9